brain_model (sysbiolux/ISB705MetabolicNetworkModeling): Vitamin D metabolism
Organism: Homo sapiens
4 reactions and 1 gene.

reaction | equation | compartment | EC | gene rule | PMID
1-Alpha-Vitamin D-25-Hydroxylase (D3) | Oxygen + Hydrogen Ion + NADPH + Calcidiol → Secalciferol + Water + NADP | mitochondrion | 1.14.13.126 | CYP24A1 | -
Previtamin D3 Formation | 7-Dehydrocholesterol ⇌ Previtamin D3 | cytosol | - | - | -
Vitamin D3 Formation | Previtamin D3 ⇌ Vitamin D3 | cytosol | - | - | -
RE1303C | Hydrogen Ion + NADPH + Oxygen + Vitamin D3 → Calcidiol + Water + NADP | cytosol | 1.11.1.7 | - | -